# Metabolic pathways - Pseudomonas hefeiensis (part 5 of 9)
KEGG pathway phef01100
Organism: Pseudomonas hefeiensis (Prokaryotes > Bacteria > other Gammaproteobacteria > Pseudomonas)
Derived from the reference map by orthology, which does not show that the pathway is active here.

## Cobalamin biosynthesis, aerobic, uroporphyrinogen III => precorrin 2 => cobyrinate a,c-diamide (module M00925, partly present)
(11) Hydrogenobyrinate a,c diamide <=> Cob(II)yrinate a,c diamide. Hydrogenobyrinate a,c diamide + Cobalt ion + ATP + H2O <=> Cob(II)yrinate a,c diamide + Orthophosphate + ADP + H+ (R05227, EC 6.6.1.2). Catalysed by cobaltochelatase CobN: cobN (PSH57_10355).

## KDO2-lipid A biosynthesis, Raetz pathway, LpxL-LpxM type (module M00060, partly present)
(1) UDP-N-acetyl-alpha-D-glucosamine <=> UDP-3-O-(3-hydroxytetradecanoyl)-N-acetylglucosamine. (3R)-3-Hydroxytetradecanoyl-[acyl-carrier protein] + UDP-N-acetyl-alpha-D-glucosamine <=> Acyl-carrier protein + UDP-3-O-(3-hydroxytetradecanoyl)-N-acetylglucosamine (R04567, EC 2.3.1.129). Catalysed by UDP-N-acetylglucosamine acyltransferase: lpxA (PSH57_23060).
(2) UDP-3-O-(3-hydroxytetradecanoyl)-N-acetylglucosamine <=> UDP-3-O-(3-hydroxytetradecanoyl)-D-glucosamine. UDP-3-O-(3-hydroxytetradecanoyl)-N-acetylglucosamine + H2O <=> UDP-3-O-(3-hydroxytetradecanoyl)-D-glucosamine + Acetate (R04587, EC 3.5.1.108). Catalysed by UDP-3-O-[3-hydroxymyristoyl] N-acetylglucosamine deacetylase: lpxC (PSH57_05090).
(3) UDP-3-O-(3-hydroxytetradecanoyl)-D-glucosamine <=> UDP-2,3-bis(3-hydroxytetradecanoyl)glucosamine. UDP-3-O-(3-hydroxytetradecanoyl)-D-glucosamine + (3R)-3-Hydroxytetradecanoyl-[acyl-carrier protein] <=> UDP-2,3-bis(3-hydroxytetradecanoyl)glucosamine + Acyl-carrier protein (R04550, EC 2.3.1.191). Catalysed by UDP-3-O-[3-hydroxymyristoyl] glucosamine N-acyltransferase: lpxD (PSH57_23070).
(4) UDP-2,3-bis(3-hydroxytetradecanoyl)glucosamine <=> Lipid X. UDP-2,3-bis(3-hydroxytetradecanoyl)glucosamine + H2O <=> UMP + Lipid X (R04549, EC 3.6.1.54). Catalysed by UDP-2,3-diacylglucosamine hydrolase: PSH57_18910.
(5) UDP-2,3-bis(3-hydroxytetradecanoyl)glucosamine + Lipid X <=> Lipid A disaccharide. UDP-2,3-bis(3-hydroxytetradecanoyl)glucosamine + Lipid X <=> UDP + Lipid A disaccharide (R04606, EC 2.4.1.182). Catalysed by lipid-A-disaccharide synthase: lpxB (PSH57_23055).
(6) Lipid A disaccharide <=> 2,3,2'3'-Tetrakis(3-hydroxytetradecanoyl)-D-glucosaminyl-1,6-beta-D-glucosamine 1,4'-bisphosphate. ATP + Lipid A disaccharide <=> ADP + 2,3,2'3'-Tetrakis(3-hydroxytetradecanoyl)-D-glucosaminyl-1,6-beta-D-glucosamine 1,4'-bisphosphate (R04657, EC 2.7.1.130). Catalysed by tetraacyldisaccharide 4'-kinase: lpxK (PSH57_07965).
(7) 2,3,2'3'-Tetrakis(3-hydroxytetradecanoyl)-D-glucosaminyl-1,6-beta-D-glucosamine 1,4'-bisphosphate <=> 3-Deoxy-D-manno-octulosonyl-lipid IV(A). 2,3,2'3'-Tetrakis(3-hydroxytetradecanoyl)-D-glucosaminyl-1,6-beta-D-glucosamine 1,4'-bisphosphate + CMP-3-deoxy-D-manno-octulosonate <=> 3-Deoxy-D-manno-octulosonyl-lipid IV(A) + CMP (R04658, EC 2.4.99.12). Catalysed by 3-deoxy-D-manno-octulosonic-acid transferase: waaA (PSH57_02645).
(8) 3-Deoxy-D-manno-octulosonyl-lipid IV(A) <=> KDO2-lipid IVA. 3-Deoxy-D-manno-octulosonyl-lipid IV(A) + CMP-3-deoxy-D-manno-octulosonate <=> KDO2-lipid IVA + CMP (R05074, EC 2.4.99.13). Catalysed by 3-deoxy-D-manno-octulosonic-acid transferase: waaA.
(9) KDO2-lipid IVA <=> Lauroyl-KDO2-lipid IV(A). Dodecanoyl-[acyl-carrier protein] + KDO2-lipid IVA <=> Lauroyl-KDO2-lipid IV(A) + Acyl-carrier protein (R05146, EC 2.3.1.241). Catalysed by Kdo2-lipid IVA lauroyltransferase/acyltransferase: PSH57_00060.
(10) Lauroyl-KDO2-lipid IV(A) <=> KDO2-lipid A. Reaction R05075. No gene is listed for this step.

## Methionine biosynthesis, aspartate => homoserine => methionine (module M00017, partly present)
(1) L-Aspartate <=> 4-Phospho-L-aspartate. Reaction R00480 (PSH57_06665), as in step 1 of module M00016.
(2) 4-Phospho-L-aspartate <=> L-Aspartate 4-semialdehyde. Reaction R02291 (asd), as in step 2 of module M00016.
(3) L-Aspartate 4-semialdehyde <=> L-Homoserine. Reaction R01773 (PSH57_00925, PSH57_23430), as in step 3 of module M00018. Alternatively: Reaction R01775 (PSH57_00925, PSH57_23430), as in step 3 of module M00018.
(4) L-Homoserine <=> O-Succinyl-L-homoserine. Succinyl-CoA + L-Homoserine <=> CoA + O-Succinyl-L-homoserine (R01777, EC 2.3.1.46). Catalysed by homoserine O-acetyltransferase/O-succinyltransferase: PSH57_27115.
(5) O-Succinyl-L-homoserine <=> L-Cystathionine. Reaction R03260. No gene is listed for this step.
(6) From the product of step 3: L-Homoserine <=> O-Phospho-L-homoserine. Reaction R01771 (thrH, PSH57_00195), as in step 4 of module M00018.
(7) O-Phospho-L-homoserine <=> L-Cystathionine. Reaction R13363. No gene is listed for this step.
(8) L-Cystathionine <=> L-Homocysteine. L-Cystathionine + H2O <=> L-Homocysteine + Ammonia + Pyruvate (R01286, EC 4.4.1.13). Catalysed by cysteine-S-conjugate beta-lyase: PSH57_14525.
(9) L-Homocysteine <=> L-Methionine. 5-Methyltetrahydrofolate + L-Homocysteine <=> Tetrahydrofolate + L-Methionine (R00946, EC 2.1.1.13). Catalysed by 5-methyltetrahydrofolate--homocysteine methyltransferase: metH (PSH57_10310). Alternatively: 5-Methyltetrahydropteroyltri-L-glutamate + L-Homocysteine <=> Tetrahydropteroyltri-L-glutamate + L-Methionine (R04405, EC 2.1.1.14). Catalysed by 5-methyltetrahydropteroyltriglutamate--homocysteine methyltransferase: metE (PSH57_05615).

## Reductive citrate cycle (Arnon-Buchanan cycle) (module M00173, partly present)
(1) Acetyl-CoA <=> Pyruvate. Reaction R01196 or R10866. No gene is listed for this step.
(2) Pyruvate <=> Phosphoenolpyruvate. ATP + Pyruvate + H2O <=> AMP + Phosphoenolpyruvate + Orthophosphate (R00199, EC 2.7.9.2). Catalysed by pyruvate, water dikinase: ppsA (PSH57_19795).
(3) Phosphoenolpyruvate <=> Oxaloacetate. Orthophosphate + Oxaloacetate <=> H2O + Phosphoenolpyruvate + CO2 (R00345, EC 4.1.1.31). Catalysed by phosphoenolpyruvate carboxylase: ppc (PSH57_23275).
  Alternative to steps 2-3: Pyruvate <=> Oxaloacetate. ATP + Pyruvate + HCO3- <=> ADP + Orthophosphate + Oxaloacetate (R00344, EC 6.4.1.1). Catalysed by pyruvate carboxylase subunit A: PSH57_28755; pyruvate carboxylase subunit B: oadA (PSH57_28750).
(4) Oxaloacetate <=> (S)-Malate. Reaction R00342. No gene is listed for this step.
(5) (S)-Malate <=> Fumarate. Reaction R01082 (PSH57_05705, PSH57_20575), as in step 9 of module M00009.
(6) Fumarate <=> Succinate. Reaction R02164 (sdhA, PSH57_07615, sdhC, sdhD), as in step 8 of module M00009.
(7) Succinate <=> Succinyl-CoA. Reaction R00405 (sucD), as in step 7 of module M00009.
(8) Succinyl-CoA <=> 2-Oxoglutarate. Reaction R01197. No gene is listed for this step.
(9) 2-Oxoglutarate <=> Isocitrate. Reaction R00267 (icd, PSH57_17650), as in step 3 of module M00009.
(10) Isocitrate <=> cis-Aconitate. Reaction R01900 (acnB, acnA), as in step 2 of module M00009.
(11) cis-Aconitate <=> Citrate. Reaction R01325 (acnB, acnA), as in step 2 of module M00009.
(12) Citrate <=> (3S)-Citryl-CoA. Reaction R01322. No gene is listed for this step.
(13) (3S)-Citryl-CoA <=> Oxaloacetate + Acetyl-CoA. Reaction R00354. No gene is listed for this step.

## Deoxyribonucleotide biosynthesis, ADP/GDP/CDP/UDP => dATP/dGTP/dCTP/dUTP (module M00053, partly present)
(1) ADP <=> dADP. dADP + Thioredoxin disulfide + H2O <=> Thioredoxin + ADP (R02017, EC 1.17.4.1). Catalysed by ribonucleoside-diphosphate reductase beta chain: PSH57_06570.
(2) dADP <=> dATP. ATP + dADP <=> ADP + dATP (R01137, EC 2.7.4.6). Catalysed by nucleoside-diphosphate kinase: ndk.
(3) New starting compound: GDP <=> dGDP. dGDP + Thioredoxin disulfide + H2O <=> GDP + Thioredoxin (R02019, EC 1.17.4.1). Catalysed by ribonucleoside-diphosphate reductase beta chain: PSH57_06570.
(4) dGDP <=> dGTP. ATP + dGDP <=> ADP + dGTP (R01857, EC 2.7.4.6). Catalysed by nucleoside-diphosphate kinase: ndk.
(5) New starting compound: CDP <=> dCDP. dCDP + Thioredoxin disulfide + H2O <=> Thioredoxin + CDP (R02024, EC 1.17.4.1). Catalysed by ribonucleoside-diphosphate reductase beta chain: PSH57_06570.
(6) dCDP <=> dCTP. ATP + dCDP <=> ADP + dCTP (R02326, EC 2.7.4.6). Catalysed by nucleoside-diphosphate kinase: ndk.
(7) New starting compound: UDP <=> dUDP. dUDP + Thioredoxin disulfide + H2O <=> Thioredoxin + UDP (R02018, EC 1.17.4.1). Catalysed by ribonucleoside-diphosphate reductase beta chain: PSH57_06570.
(8) dUDP <=> dUTP. ATP + dUDP <=> ADP + dUTP (R02331, EC 2.7.4.6). Catalysed by nucleoside-diphosphate kinase: ndk.

## C5 isoprenoid biosynthesis, non-mevalonate pathway (module M00096, partly present)
(1) D-Glyceraldehyde 3-phosphate + Pyruvate <=> 1-Deoxy-D-xylulose 5-phosphate. Pyruvate + D-Glyceraldehyde 3-phosphate <=> 1-Deoxy-D-xylulose 5-phosphate + CO2 (R05636, EC 2.2.1.7). Catalysed by 1-deoxy-D-xylulose-5-phosphate synthase: dxs (PSH57_25550).
(2) 1-Deoxy-D-xylulose 5-phosphate <=> 2-C-Methyl-D-erythritol 4-phosphate. 2-C-Methyl-D-erythritol 4-phosphate + NADP+ <=> 1-Deoxy-D-xylulose 5-phosphate + NADPH + H+ (R05688, EC 1.1.1.267). Catalysed by 1-deoxy-D-xylulose-5-phosphate reductoisomerase: ispC (PSH57_23090).
(3) 2-C-Methyl-D-erythritol 4-phosphate <=> 4-(Cytidine 5'-diphospho)-2-C-methyl-D-erythritol. 2-C-Methyl-D-erythritol 4-phosphate + CTP <=> 4-(Cytidine 5'-diphospho)-2-C-methyl-D-erythritol + Diphosphate (R05633, EC 2.7.7.60). Catalysed by 2-C-methyl-D-erythritol 4-phosphate cytidylyltransferase: ispD (PSH57_23010).
(4) 4-(Cytidine 5'-diphospho)-2-C-methyl-D-erythritol <=> 2-Phospho-4-(cytidine 5'-diphospho)-2-C-methyl-D-erythritol. 4-(Cytidine 5'-diphospho)-2-C-methyl-D-erythritol + ATP <=> 2-Phospho-4-(cytidine 5'-diphospho)-2-C-methyl-D-erythritol + ADP (R05634, EC 2.7.1.148). Catalysed by 4-diphosphocytidyl-2-C-methyl-D-erythritol kinase: ispE (PSH57_24105).
(5) 2-Phospho-4-(cytidine 5'-diphospho)-2-C-methyl-D-erythritol <=> 2-C-Methyl-D-erythritol 2,4-cyclodiphosphate. 2-Phospho-4-(cytidine 5'-diphospho)-2-C-methyl-D-erythritol <=> 2-C-Methyl-D-erythritol 2,4-cyclodiphosphate + CMP (R05637, EC 4.6.1.12). Catalysed by 2-C-methyl-D-erythritol 2,4-cyclodiphosphate synthase: ispF (PSH57_22990).
(6) 2-C-Methyl-D-erythritol 2,4-cyclodiphosphate <=> 1-Hydroxy-2-methyl-2-butenyl 4-diphosphate. 2-C-Methyl-D-erythritol 2,4-cyclodiphosphate + 2 Reduced ferredoxin <=> 1-Hydroxy-2-methyl-2-butenyl 4-diphosphate + H2O + 2 Oxidized ferredoxin (R08689, EC 1.17.7.1). Catalysed by (E)-4-hydroxy-3-methylbut-2-enyl-diphosphate synthase: ispG (PSH57_23590). Alternatively: 1-Hydroxy-2-methyl-2-butenyl 4-diphosphate + H2O + Oxidized flavodoxin <=> 2-C-Methyl-D-erythritol 2,4-cyclodiphosphate + Reduced flavodoxin (R10859, EC 1.17.7.3). Catalysed by (E)-4-hydroxy-3-methylbut-2-enyl-diphosphate synthase: ispG.
(7) 1-Hydroxy-2-methyl-2-butenyl 4-diphosphate <=> Isopentenyl diphosphate. 1-Hydroxy-2-methyl-2-butenyl 4-diphosphate + 2 Reduced ferredoxin + 2 H+ <=> Isopentenyl diphosphate + 2 Oxidized ferredoxin + H2O (R05884, EC 1.17.7.4). Catalysed by 4-hydroxy-3-methylbut-2-en-1-yl diphosphate reductase: ispH (PSH57_24620).
(8) Isopentenyl diphosphate <=> Dimethylallyl diphosphate. Reaction R01123. No gene is listed for this step.

## Thiamine biosynthesis, prokaryotes, AIR (+ DXP/glycine) => TMP/TPP (module M00895, partly present)
(1) Sulfur-carrier protein <=> Adenylyl-[sulfur-carrier protein]. Reaction R07459. No gene is listed for this step.
(2) Adenylyl-[sulfur-carrier protein] <=> Thiocarboxy-[sulfur-carrier protein]. [Enzyme]-S-sulfanylcysteine + Adenylyl-[sulfur-carrier protein] + Reduced acceptor <=> AMP + Thiocarboxy-[sulfur-carrier protein] + [Enzyme]-cysteine + Acceptor (R07461, EC 2.8.1.4). Catalysed by tRNA uracil 4-sulfurtransferase: thiI (PSH57_01950).
(3) New starting compound: Glycine <=> Iminoglycine. Glycine + Oxygen <=> Iminoglycine + Hydrogen peroxide (R07463, EC 1.4.3.19). Catalysed by glycine oxidase: thiO (PSH57_24580).
(4) 1-Deoxy-D-xylulose 5-phosphate + Iminoglycine + Thiocarboxy-[sulfur-carrier protein] <=> 2-[(2R,5Z)-2-Carboxy-4-methylthiazol-5(2H)-ylidene]ethyl phosphate. 1-Deoxy-D-xylulose 5-phosphate + Iminoglycine + Thiocarboxy-[sulfur-carrier protein] <=> 2-[(2R,5Z)-2-Carboxy-4-methylthiazol-5(2H)-ylidene]ethyl phosphate + Sulfur-carrier protein + 2 H2O (R10247, EC 2.8.1.10). Catalysed by thiazole synthase: PSH57_27150.
(5) 2-[(2R,5Z)-2-Carboxy-4-methylthiazol-5(2H)-ylidene]ethyl phosphate <=> 2-(2-Carboxy-4-methylthiazol-5-yl)ethyl phosphate. Reaction R09977. No gene is listed for this step.
(6) New starting compound: Aminoimidazole ribotide <=> 4-Amino-2-methyl-5-(phosphooxymethyl)pyrimidine. Aminoimidazole ribotide + S-Adenosyl-L-methionine <=> 4-Amino-2-methyl-5-(phosphooxymethyl)pyrimidine + 5'-Deoxyadenosine + L-Methionine + Formate + CO (R03472, EC 4.1.99.17). Catalysed by phosphomethylpyrimidine synthase: thiC (PSH57_02655).
(7) 4-Amino-2-methyl-5-(phosphooxymethyl)pyrimidine <=> 4-Amino-5-hydroxymethyl-2-methylpyrimidine diphosphate. ATP + 4-Amino-2-methyl-5-(phosphooxymethyl)pyrimidine <=> ADP + 4-Amino-5-hydroxymethyl-2-methylpyrimidine diphosphate (R04509, EC 2.7.4.7). Catalysed by hydroxymethylpyrimidine/phosphomethylpyrimidine kinase: PSH57_03660.
(8) 4-Amino-5-hydroxymethyl-2-methylpyrimidine diphosphate + 2-(2-Carboxy-4-methylthiazol-5-yl)ethyl phosphate <=> Thiamin monophosphate. 4-Amino-5-hydroxymethyl-2-methylpyrimidine diphosphate + 2-(2-Carboxy-4-methylthiazol-5-yl)ethyl phosphate <=> Thiamin monophosphate + Diphosphate + CO2 (R10712, EC 2.5.1.3). Catalysed by thiamine-phosphate pyrophosphorylase: thiE (PSH57_03655).
(9) Thiamin monophosphate <=> Thiamin diphosphate. ATP + Thiamin monophosphate <=> ADP + Thiamin diphosphate (R00617, EC 2.7.4.16). Catalysed by thiamine-monophosphate kinase: thiL (PSH57_25585).

## Valine/isoleucine biosynthesis, pyruvate => valine / 2-oxobutanoate => isoleucine (module M00019, partly present)
(1) Pyruvate <=> (S)-2-Acetolactate. (S)-2-Acetolactate + CO2 <=> 2 Pyruvate (R00226, EC 2.2.1.6). Catalysed by acetolactate synthase I/II/III large subunit: PSH57_00980, PSH57_05630; acetolactate synthase I/III small subunit: ilvN (PSH57_24295).
(2) (S)-2-Acetolactate => 3-Hydroxy-3-methyl-2-oxobutanoic acid. Reaction R05071. No gene is listed for this step.
(3) 3-Hydroxy-3-methyl-2-oxobutanoic acid => (R)-2,3-Dihydroxy-3-methylbutanoate. Reaction R04440. No gene is listed for this step.
(4) (R)-2,3-Dihydroxy-3-methylbutanoate <=> 3-Methyl-2-oxobutanoic acid. (R)-2,3-Dihydroxy-3-methylbutanoate <=> 3-Methyl-2-oxobutanoic acid + H2O (R04441, EC 4.2.1.9). Catalysed by dihydroxy-acid dehydratase: PSH57_12215, ilvD (PSH57_27280).
(5) 3-Methyl-2-oxobutanoic acid <=> L-Valine. Reaction R01214 (PSH57_16650), as in step 1 of module M00119.
(6) New starting compound: 2-Oxobutanoate <=> (S)-2-Aceto-2-hydroxybutanoate. Pyruvate + 2-Oxobutanoate <=> (S)-2-Aceto-2-hydroxybutanoate + CO2 (R08648, EC 2.2.1.6). Catalysed by acetolactate synthase I/II/III large subunit: PSH57_00980, PSH57_05630; acetolactate synthase I/III small subunit: ilvN.
(7) (S)-2-Aceto-2-hydroxybutanoate => (R)-3-Hydroxy-3-methyl-2-oxopentanoate. Reaction R05069. No gene is listed for this step.
(8) (R)-3-Hydroxy-3-methyl-2-oxopentanoate => (R)-2,3-Dihydroxy-3-methylpentanoate. Reaction R05068. No gene is listed for this step.
(9) (R)-2,3-Dihydroxy-3-methylpentanoate <=> (S)-3-Methyl-2-oxopentanoic acid. (R)-2,3-Dihydroxy-3-methylpentanoate <=> (S)-3-Methyl-2-oxopentanoic acid + H2O (R05070, EC 4.2.1.9). Catalysed by dihydroxy-acid dehydratase: PSH57_12215, ilvD.
(10) (S)-3-Methyl-2-oxopentanoic acid <=> L-Isoleucine. L-Isoleucine + 2-Oxoglutarate <=> (S)-3-Methyl-2-oxopentanoic acid + L-Glutamate (R02199, EC 2.6.1.42). Catalysed by branched-chain amino acid aminotransferase: PSH57_16650.

## De novo pyrimidine biosynthesis, glutamine (+ PRPP) => UMP (module M00051, partly present)
(1) L-Glutamine <=> Carbamoyl phosphate. 2 ATP + L-Glutamine + HCO3- + H2O <=> 2 ADP + Orthophosphate + L-Glutamate + Carbamoyl phosphate (R00575, EC 6.3.5.5). Catalysed by carbamoyl-phosphate synthase large subunit: carB (PSH57_04040); carbamoyl-phosphate synthase small subunit: carA (PSH57_04035).
(2) Carbamoyl phosphate <=> N-Carbamoyl-L-aspartate. Carbamoyl phosphate + L-Aspartate <=> Orthophosphate + N-Carbamoyl-L-aspartate (R01397, EC 2.1.3.2). Catalysed by aspartate carbamoyltransferase catalytic subunit: PSH57_27075.
(3) N-Carbamoyl-L-aspartate <=> (S)-Dihydroorotate. (S)-Dihydroorotate + H2O <=> N-Carbamoyl-L-aspartate (R01993, EC 3.5.2.3). Catalysed by dihydroorotase: pyrC (PSH57_06230), PSH57_27080.
(4) (S)-Dihydroorotate <=> Orotate. (S)-Dihydroorotate + Quinone <=> Orotate + Hydroquinone (R01868, EC 1.3.5.2). Catalysed by dihydroorotate dehydrogenase: PSH57_19715.
(5) Orotate + 5-Phospho-alpha-D-ribose 1-diphosphate <=> Orotidine 5'-phosphate. Orotidine 5'-phosphate + Diphosphate <=> Orotate + 5-Phospho-alpha-D-ribose 1-diphosphate (R01870, EC 2.4.2.10). Catalysed by orotate phosphoribosyltransferase: pyrE (PSH57_28285).
(6) Orotidine 5'-phosphate <=> UMP. Orotidine 5'-phosphate <=> UMP + CO2 (R00965, EC 4.1.1.23). Catalysed by orotidine-5'-phosphate decarboxylase: pyrF (PSH57_07775).

## Pyrimidine deoxyribonucleotide biosynthesis, UDP => dTTP (module M00938, partly present)
(1) UDP <=> dUDP. Reaction R02018 (PSH57_06570), as in step 7 of module M00053.
(2) dUDP <=> dUTP. Reaction R02331 (ndk), as in step 8 of module M00053.
(3) dUTP <=> dUMP. dUTP + H2O <=> dUMP + Diphosphate (R02100, EC 3.6.1.23). Catalysed by dUTP diphosphatase: dut (PSH57_28270).
(4) dUMP <=> dTMP. dUMP + 5,10-Methylenetetrahydrofolate <=> Dihydrofolate + dTMP (R02101, EC 2.1.1.45). Catalysed by thymidylate synthase: PSH57_01320.
(5) dTMP <=> dTDP. ATP + dTMP <=> ADP + dTDP (R02094, EC 2.7.4.9). Catalysed by dTMP kinase: tmk (PSH57_08080).
(6) dTDP <=> dTTP. ATP + dTDP <=> ADP + dTTP (R02093, EC 2.7.4.6). Catalysed by nucleoside-diphosphate kinase: ndk.

## Formaldehyde assimilation, serine pathway (module M00346, partly present)
(1) Glycine <=> L-Serine. Reaction R00945 (PSH57_03765, PSH57_24770, PSH57_26580), as in step 4 of module M00975.
(2) L-Serine <=> Hydroxypyruvate. Reaction R00588. No gene is listed for this step.
(3) Hydroxypyruvate <=> D-Glycerate. D-Glycerate + NAD+ <=> Hydroxypyruvate + NADH + H+ (R01388, EC 1.1.1.29, 1.1.1.81). Catalysed by glycerate dehydrogenase: PSH57_23920; glyoxylate/hydroxypyruvate/2-ketogluconate reductase: PSH57_04755.
(4) D-Glycerate <=> 2-Phospho-D-glycerate. D-Glycerate + ATP <=> 2-Phospho-D-glycerate + ADP (R08572, EC 2.7.1.165). Catalysed by glycerate 2-kinase: PSH57_16750; glycerate 2-kinase: PSH57_07530.
(5) 2-Phospho-D-glycerate <=> Phosphoenolpyruvate. Reaction R00658 (eno), as in step 2 of module M00003.
(6) Phosphoenolpyruvate <=> Oxaloacetate. Reaction R00345 (ppc), as in step 3 of module M00173.
(7) Oxaloacetate <=> (S)-Malate. Reaction R00342. No gene is listed for this step.
(8) (S)-Malate <=> L-Malyl-CoA. Reaction R01256. No gene is listed for this step.
(9) L-Malyl-CoA <=> Glyoxylate. Reaction R00473. No gene is listed for this step.
(10) Glyoxylate <=> Glycine. Reaction R00588. No gene is listed for this step.

## Glyoxylate cycle (module M00012, partly present)
(1) Acetyl-CoA + Oxaloacetate <=> Citrate. Reaction R00351 (gltA, prpC), as in step 1 of module M00009.
(2) Citrate <=> cis-Aconitate. Reaction R01325 (acnB, acnA), as in step 2 of module M00009.
(3) cis-Aconitate <=> Isocitrate. Reaction R01900 (acnB, acnA), as in step 2 of module M00009.
(4) Isocitrate <=> Glyoxylate. Isocitrate <=> Succinate + Glyoxylate (R00479, EC 4.1.3.1). Catalysed by isocitrate/methylisocitrate lyase: aceA.
(5) Acetyl-CoA + Glyoxylate <=> (S)-Malate. (S)-Malate + CoA <=> Acetyl-CoA + H2O + Glyoxylate (R00472, EC 2.3.3.9). Catalysed by malate synthase: PSH57_08385, PSH57_26465.
(6) (S)-Malate <=> Oxaloacetate. Reaction R00342. No gene is listed for this step.

## Purine degradation, xanthine => urea (module M00546, partly present)
(1) Xanthine <=> Urate. Reaction R02103 (PSH57_24870, PSH57_24875, xdhA, xdhB, PSH57_24880), as in step 7 of module M00958.
(2) Urate <=> 5-Hydroxyisourate. Reaction R02106 or R09514. No gene is listed for this step.
(3) 5-Hydroxyisourate <=> 5-Hydroxy-2-oxo-4-ureido-2,5-dihydro-1H-imidazole-5-carboxylate. 5-Hydroxyisourate + H2O <=> 5-Hydroxy-2-oxo-4-ureido-2,5-dihydro-1H-imidazole-5-carboxylate (R06601, EC 3.5.2.17). Catalysed by 5-hydroxyisourate hydrolase: uraH (PSH57_07395).
(4) 5-Hydroxy-2-oxo-4-ureido-2,5-dihydro-1H-imidazole-5-carboxylate <=> (S)-Allantoin. 5-Hydroxy-2-oxo-4-ureido-2,5-dihydro-1H-imidazole-5-carboxylate <=> (S)-Allantoin + CO2 (R06604, EC 4.1.1.97). Catalysed by 2-oxo-4-hydroxy-4-carboxy-5-ureidoimidazoline decarboxylase: uraD (PSH57_07385).
(5) (S)-Allantoin <=> Allantoate. (S)-Allantoin + H2O <=> Allantoate (R02425, EC 3.5.2.5). Catalysed by allantoinase: puuE (PSH57_07390).
(6) Allantoate <=> Urea. Allantoate + H2O <=> (S)-Ureidoglycolate + Urea (R02422, EC 3.5.3.4). Catalysed by allantoicase: alc (PSH57_07380).

## ADP-LDmanHep biosynthesis, sedoheptulose-7P => ADP-LDmanHep (module M00064, partly present)
(1) Sedoheptulose 7-phosphate <=> D-glycero-beta-D-manno-Heptose 7-phosphate (R05645, EC 5.3.1.28). Catalysed by D-sedoheptulose 7-phosphate isomerase: PSH57_04990.
(2) D-glycero-beta-D-manno-Heptose 7-phosphate <=> D-glycero-beta-D-manno-Heptose 1,7-bisphosphate. ATP + D-glycero-beta-D-manno-Heptose 7-phosphate <=> ADP + D-glycero-beta-D-manno-Heptose 1,7-bisphosphate (R05646, EC 2.7.1.167). Catalysed by D-beta-D-heptose 7-phosphate kinase / D-beta-D-heptose 1-phosphate adenosyltransferase: hldE (PSH57_02615).
(3) D-glycero-beta-D-manno-Heptose 1,7-bisphosphate <=> D-glycero-beta-D-manno-Heptose 1-phosphate. D-glycero-beta-D-manno-Heptose 1,7-bisphosphate + H2O <=> D-glycero-beta-D-manno-Heptose 1-phosphate + Orthophosphate (R05647, EC 3.1.3.82). Catalysed by D-glycero-D-manno-heptose 1,7-bisphosphate phosphatase: gmhB (PSH57_00040).
(4) D-glycero-beta-D-manno-Heptose 1-phosphate <=> ADP-D-glycero-beta-D-manno-heptose. ATP + D-glycero-beta-D-manno-Heptose 1-phosphate <=> Diphosphate + ADP-D-glycero-beta-D-manno-heptose (R05644, EC 2.7.7.70). Catalysed by D-beta-D-heptose 7-phosphate kinase / D-beta-D-heptose 1-phosphate adenosyltransferase: hldE.
(5) ADP-D-glycero-beta-D-manno-heptose <=> ADP-L-glycero-beta-D-manno-heptose. Reaction R05176. No gene is listed for this step.

## Trehalose biosynthesis, D-glucose-1P => trehalose (module M00565, partly present)
(1) D-Glucose 1-phosphate <=> ADP-glucose. Reaction R00948. No gene is listed for this step.
(2) ADP-glucose <=> Amylose. ADP-glucose + Amylose <=> ADP + Amylose (R02421, EC 2.4.1.21). Catalysed by starch synthase: glgA (PSH57_15240).
(3) Amylose <=> Starch (R02110, EC 2.4.1.18). Catalysed by 1,4-alpha-glucan branching enzyme: glgB (PSH57_10100).
(4) Starch <=> Maltodextrin. Starch + n H2O <=> (n+1) Maltodextrin (R11261, EC 3.2.1.68). Catalysed by isoamylase: glgX (PSH57_15265).
(5) Maltodextrin <=> 1-alpha-D-[(1->4)-alpha-D-Glucosyl](n-1)-alpha-D-glucopyranoside (R01824, EC 5.4.99.15). Catalysed by (1->4)-alpha-D-glucan 1-alpha-D-glucosylmutase: PSH57_15255.
(6) 1-alpha-D-[(1->4)-alpha-D-Glucosyl](n-1)-alpha-D-glucopyranoside <=> alpha,alpha-Trehalose. Reaction R11256. No gene is listed for this step.

## CDP-Abe biosynthesis, Glc-1P => CDP-Abe (module M01030, partly present)
(1) D-Glucose 1-phosphate <=> CDP-glucose. CTP + D-Glucose 1-phosphate <=> Diphosphate + CDP-glucose (R00956, EC 2.7.7.33). Catalysed by glucose-1-phosphate cytidylyltransferase: rfbF (PSH57_20985).
(2) CDP-glucose <=> CDP-4-dehydro-6-deoxy-D-glucose. CDP-glucose <=> CDP-4-dehydro-6-deoxy-D-glucose + H2O (R02426, EC 4.2.1.45). Catalysed by CDP-glucose 4,6-dehydratase: rfbG (PSH57_20980).
(3) CDP-4-dehydro-6-deoxy-D-glucose <=> CDP-4-dehydro-3,6-dideoxy-D-glucose. CDP-4-dehydro-3,6-dideoxy-D-glucose + NAD+ + H2O <=> CDP-4-dehydro-6-deoxy-D-glucose + NADH + H+ (R03391, EC 1.17.1.1). Catalysed by CDP-4-dehydro-6-deoxyglucose reductase, E3: PSH57_27725. Alternatively: CDP-4-dehydro-3,6-dideoxy-D-glucose + NADP+ + H2O <=> CDP-4-dehydro-6-deoxy-D-glucose + NADPH + H+ (R03392, EC 1.17.1.1). Catalysed by CDP-4-dehydro-6-deoxyglucose reductase, E3: PSH57_27725.
(4) CDP-4-dehydro-3,6-dideoxy-D-glucose <=> CDP-abequose. Reaction R08711. No gene is listed for this step.

## C10-C20 isoprenoid biosynthesis, bacteria (module M00364, partly present)
(1) Dimethylallyl diphosphate + Isopentenyl diphosphate <=> Geranyl diphosphate. Dimethylallyl diphosphate + Isopentenyl diphosphate <=> Diphosphate + Geranyl diphosphate (R01658, EC 2.5.1.1). Catalysed by geranylgeranyl diphosphate synthase, type II: ispA (PSH57_25545).
(2) Geranyl diphosphate + Isopentenyl diphosphate <=> trans,trans-Farnesyl diphosphate. Geranyl diphosphate + Isopentenyl diphosphate <=> Diphosphate + trans,trans-Farnesyl diphosphate (R02003, EC 2.5.1.10). Catalysed by geranylgeranyl diphosphate synthase, type II: ispA.
(3) trans,trans-Farnesyl diphosphate + Isopentenyl diphosphate <=> Geranylgeranyl diphosphate. trans,trans-Farnesyl diphosphate + Isopentenyl diphosphate <=> Diphosphate + Geranylgeranyl diphosphate (R02061, EC 2.5.1.29). Catalysed by geranylgeranyl diphosphate synthase, type II: ispA.

## GABA biosynthesis, prokaryotes, putrescine => GABA (module M00136, partly present)
(1) Putrescine <=> gamma-L-Glutamylputrescine. Reaction R07414. No gene is listed for this step.
(2) gamma-L-Glutamylputrescine <=> gamma-Glutamyl-gamma-aminobutyraldehyde. gamma-L-Glutamylputrescine + H2O + Oxygen <=> gamma-Glutamyl-gamma-aminobutyraldehyde + Ammonia + Hydrogen peroxide (R07415, EC 1.4.3.-). Catalysed by gamma-glutamylputrescine oxidase: PSH57_19295, PSH57_28210.
(3) gamma-Glutamyl-gamma-aminobutyraldehyde <=> 4-(L-gamma-Glutamylamino)butanoate. gamma-Glutamyl-gamma-aminobutyraldehyde + NAD+ + H2O <=> 4-(L-gamma-Glutamylamino)butanoate + NADH + H+ (R07417, EC 1.2.1.99). Catalysed by 4-(gamma-glutamylamino)butanal dehydrogenase: PSH57_11305, PSH57_17860. Alternatively: gamma-Glutamyl-gamma-aminobutyraldehyde + NADP+ + H2O <=> 4-(L-gamma-Glutamylamino)butanoate + NADPH + H+ (R07418, EC 1.2.1.99). Catalysed by 4-(gamma-glutamylamino)butanal dehydrogenase: PSH57_11305, PSH57_17860.
(4) 4-(L-gamma-Glutamylamino)butanoate <=> 4-Aminobutanoate. Reaction R07419. No gene is listed for this step.

## C1-unit interconversion, prokaryotes (module M00140, partly present)
(1) Tetrahydrofolate <=> 5,10-Methylenetetrahydrofolate. Reaction R00945 (PSH57_03765, PSH57_24770, PSH57_26580), as in step 4 of module M00975.
(2) 5,10-Methylenetetrahydrofolate <=> 5,10-Methenyltetrahydrofolate. 5,10-Methylenetetrahydrofolate + NADP+ <=> 5,10-Methenyltetrahydrofolate + NADPH (R01220, EC 1.5.1.5). Catalysed by methylenetetrahydrofolate dehydrogenase (NADP+) / methenyltetrahydrofolate cyclohydrolase: folD (PSH57_09620), folD (PSH57_17140), folD (PSH57_17180).
(3) 5,10-Methenyltetrahydrofolate <=> 10-Formyltetrahydrofolate. 5,10-Methenyltetrahydrofolate + H2O <=> 10-Formyltetrahydrofolate + H+ (R01655, EC 3.5.4.9). Catalysed by methylenetetrahydrofolate dehydrogenase (NADP+) / methenyltetrahydrofolate cyclohydrolase: folD.
(4) 10-Formyltetrahydrofolate <=> Tetrahydrofolate. Reaction R00943. No gene is listed for this step.

## Isoleucine biosynthesis, pyruvate => 2-oxobutanoate (module M00535, partly present)
(1) Pyruvate <=> (R)-2-Methylmalate. Reaction R07399. No gene is listed for this step.
(2) (R)-2-Methylmalate <=> 2-Methylmaleate. (R)-2-Methylmalate <=> 2-Methylmaleate + H2O (R03896, EC 4.2.1.35). Catalysed by 3-isopropylmalate/(R)-2-methylmalate dehydratase large subunit: leuC; 3-isopropylmalate/(R)-2-methylmalate dehydratase small subunit: leuD.
(3) 2-Methylmaleate <=> D-erythro-3-Methylmalate. 2-Methylmaleate + H2O <=> D-erythro-3-Methylmalate (R03898, EC 4.2.1.35). Catalysed by 3-isopropylmalate/(R)-2-methylmalate dehydratase large subunit: leuC; 3-isopropylmalate/(R)-2-methylmalate dehydratase small subunit: leuD.
(4) D-erythro-3-Methylmalate <=> 2-Oxobutanoate. 2-Oxobutanoate + CO2 + NADH + H+ <=> D-erythro-3-Methylmalate + NAD+ (R00994, EC 1.1.1.85). Catalysed by 3-isopropylmalate dehydrogenase: leuB.

## Proline metabolism (module M00972, partly present)
(1) L-Ornithine <=> L-Glutamate 5-semialdehyde. Reaction R00667. No gene is listed for this step.
(2) L-Glutamate 5-semialdehyde <=> (S)-1-Pyrroline-5-carboxylate. L-Glutamate 5-semialdehyde <=> (S)-1-Pyrroline-5-carboxylate + H2O (R03314). Non-enzymatic.
(3) (S)-1-Pyrroline-5-carboxylate <=> L-Proline. L-Proline + NAD+ <=> (S)-1-Pyrroline-5-carboxylate + NADH + H+ (R01248, EC 1.5.1.2). Catalysed by pyrroline-5-carboxylate reductase: PSH57_17965, proC (PSH57_27105). Alternatively: L-Proline + NADP+ <=> (S)-1-Pyrroline-5-carboxylate + NADPH + H+ (R01251, EC 1.5.1.2). Catalysed by pyrroline-5-carboxylate reductase: PSH57_17965, proC.
(4) L-Proline <=> (S)-1-Pyrroline-5-carboxylate. Reaction R01253 (PSH57_29000, putA), as in step 1 of module M00970.

## Thiamine salvage pathway, HMP/HET => TMP (module M00899, partly present)
(1) 5-(2-Hydroxyethyl)-4-methylthiazole <=> 4-Methyl-5-(2-phosphooxyethyl)thiazole. Reaction R04448. No gene is listed for this step.
(2) New starting compound: 4-Amino-5-hydroxymethyl-2-methylpyrimidine <=> 4-Amino-2-methyl-5-(phosphooxymethyl)pyrimidine. ATP + 4-Amino-5-hydroxymethyl-2-methylpyrimidine <=> ADP + 4-Amino-2-methyl-5-(phosphooxymethyl)pyrimidine (R03471, EC 2.7.1.49). Catalysed by hydroxymethylpyrimidine/phosphomethylpyrimidine kinase: PSH57_03660.
(3) 4-Amino-2-methyl-5-(phosphooxymethyl)pyrimidine <=> 4-Amino-5-hydroxymethyl-2-methylpyrimidine diphosphate. Reaction R04509 (PSH57_03660), as in step 7 of module M00895.
(4) 4-Amino-5-hydroxymethyl-2-methylpyrimidine diphosphate + 4-Methyl-5-(2-phosphooxyethyl)thiazole <=> Thiamin monophosphate. 4-Amino-5-hydroxymethyl-2-methylpyrimidine diphosphate + 4-Methyl-5-(2-phosphooxyethyl)thiazole <=> Diphosphate + Thiamin monophosphate (R03223, EC 2.5.1.3). Catalysed by thiamine-phosphate pyrophosphorylase: thiE.

## GDP-D-Rha4N biosynthesis, Fru-6P => GDP-D-Rha4N (module M01006, partly present)
(1) D-Fructose 6-phosphate <=> D-Mannose 6-phosphate. D-Mannose 6-phosphate <=> D-Fructose 6-phosphate (R00772, EC 5.3.1.8). Catalysed by mannose-1-phosphate guanylyltransferase / mannose-6-phosphate isomerase: PSH57_05170.
(2) D-Mannose 6-phosphate <=> D-Mannose 1-phosphate. Reaction R01818. No gene is listed for this step.
(3) D-Mannose 1-phosphate <=> GDP-mannose. GTP + D-Mannose 1-phosphate <=> Diphosphate + GDP-mannose (R00885, EC 2.7.7.13). Catalysed by mannose-1-phosphate guanylyltransferase / mannose-6-phosphate isomerase: PSH57_05170.
(4) GDP-mannose <=> GDP-4-dehydro-6-deoxy-D-mannose. Reaction R00888 (gmd), as in step 1 of module M01018.
(5) GDP-4-dehydro-6-deoxy-D-mannose <=> GDP-4-amino-4,6-dideoxy-alpha-D-mannose. Reaction R10460. No gene is listed for this step.

## Acylglycerol degradation (module M00098, partly present)
(1) Triacylglycerol <=> 1,2-Diacyl-sn-glycerol. Triacylglycerol + H2O <=> 1,2-Diacyl-sn-glycerol + Fatty acid (R02250, EC 3.1.1.3). Catalysed by triacylglycerol lipase: PSH57_03045, PSH57_10500.
(2) 1,2-Diacyl-sn-glycerol <=> 1-Acylglycerol. 1,2-Diacyl-sn-glycerol + H2O <=> 1-Acylglycerol + Fatty acid (R02687, EC 3.1.1.3). Catalysed by triacylglycerol lipase: PSH57_03045, PSH57_10500.
(3) 1-Acylglycerol <=> Glycerol. Reaction R01351. No gene is listed for this step.

## Galactose degradation, Leloir pathway, galactose => alpha-D-glucose-1P (module M00632, partly present)
(1) D-Galactose <=> alpha-D-Galactose (R10619, EC 5.1.3.3). Catalysed by aldose 1-epimerase: PSH57_10030, PSH57_14315, PSH57_16620.
(2) alpha-D-Galactose <=> alpha-D-Galactose 1-phosphate. Reaction R01092. No gene is listed for this step.
(3) alpha-D-Galactose 1-phosphate + UDP-glucose <=> UDP-alpha-D-galactose + D-Glucose 1-phosphate. Reaction R00955. No gene is listed for this step.
(4) UDP-alpha-D-galactose <=> UDP-glucose. UDP-glucose <=> UDP-alpha-D-galactose (R00291, EC 5.1.3.2). Catalysed by UDP-glucose 4-epimerase: PSH57_25665.

## Glycogen degradation, glycogen => glucose-6P (module M00855, partly present)
(1) Starch <=> D-Glucose 1-phosphate. Starch + Orthophosphate <=> Amylose + D-Glucose 1-phosphate (R02111, EC 2.4.1.1). Catalysed by glycogen phosphorylase: PSH57_01965; 4-alpha-glucanotransferase: malQ (PSH57_15250).
